Alcanivorax-pacificus (paromita98/RECONSTRUCTION-OF-GENOME-SCALE-METABOLIC-MODEL): L-homoserine biosynthesis
Organism: Isoalcanivorax pacificus
4 reactions and 3 genes.

reaction | equation | compartment | EC | gene rule | PMID
ATP:L-aspartate 4-phosphotransferase | ATP + L-Aspartate ⇌ ADP + 4-Phospho-L-aspartate | cytosol | 2.7.2.4 | NZ_CP004387_1_2537036_2535843 | -
L-Aspartate-4-semialdehyde:NADP+ oxidoreductase (phosphorylating) | Phosphate + NADP + L-Aspartate4-semialdehyde ⇌ H+ + NADPH + 4-Phospho-L-aspartate | cytosol | 1.2.1.11 | NZ_CP004387_1_1828612_1829712 | -
L-Homoserine:NAD+ oxidoreductase | H+ + NADH + L-Aspartate4-semialdehyde → NAD + L-Homoserine | cytosol | 1.1.1.3 | NZ_CP004387_1_893647_894873 | -
L-Homoserine:NADP+ oxidoreductase | H+ + NADPH + L-Aspartate4-semialdehyde → NADP + L-Homoserine | cytosol | 1.1.1.3 | NZ_CP004387_1_893647_894873 | -